Inositol phosphate metabolism in Providencia alcalifaciens RIMD 1656011
Subsystem of AGORA2 Providencia alcalifaciens RIMD 1656011, a genome-scale metabolic model of Providencia alcalifaciens RIMD 1656011, version 2.01. It holds 3 reactions and 1 gene.
Reactions are grouped by the subsystem they have in other AGORA2 strains.

reaction | equation | compartment | EC | gene rule | PMID
Myo-Inositol 1-Phosphatase | H2O + 1D-myo-inositol 1-phosphate(2-) => myo-inositol + phosphate | cytoplasm | 3.1.3.25 | HMPREF1565_RS09520 | -
Myo-Inositol 3-Phosphatase | H2O + 1D-myo-inositol 3-phosphate(2-) => myo-inositol + phosphate | cytoplasm | 3.1.3.25 | HMPREF1565_RS09520 | -
Myo-Inositol 4-Phosphatase | H2O + 1D-myo-inositol 4-phosphate(2-) => myo-inositol + phosphate | cytoplasm | 3.1.3.25 | HMPREF1565_RS09520 | -